One subsystem of Path2Models BMID000000142530, a genome-scale metabolic model of Lactobacillus rhamnosus (strain ATCC 53103 / GG): 6 reactions and 16 genes.
The model assigns no subsystems; reactions are grouped by the KEGG pathway of their KEGG reaction, so a group may be only a fragment of its pathway. Arrows are two-way because the pipeline did not curate directions.

1. UDP-N-acetylmuramoyl-L-alanine:D-glutamate ligase(ADP-forming), EC 6.3.2.9
   H(+) + ADP + phosphate + UDP-N-acetylmuramoyl-L-alanyl-D-glutamate(4-) <=> UDP-N-acetylmuramoyl-L-alaninate(3-) + ATP + D-glutamate  (intracellular)
   Genes: LRHM_1229 or MetaCyc_GCGS_1272_MONOMER

2. glutamate racemase, EC 5.1.1.3
   L-glutamate <=> D-glutamate  (intracellular)
   Genes: MetaCyc_GCGS_765_MONOMER

3. UDP-N-acetylmuramate:L-alanine ligase (ADP-forming), EC 6.3.2.8
   H(+) + UDP-N-acetylmuramoyl-L-alaninate(3-) + ADP + phosphate <=> ATP + L-alanine zwitterion + UDP-N-acetyl-alpha-D-muramate  (intracellular)
   Genes: LRHM_1704 or MetaCyc_GCGS_1749_MONOMER

4. L-Glutamine amidohydrolase, EC 1.4.1.13, 1.4.7.1, 3.5.1.2, 3.5.1.38, 4.3.3.6, 6.3.5.4, 6.3.5.5
   H2O + L-glutamine zwitterion <=> NH4(+) + L-glutamate  (intracellular)
   Genes: LRHM_0518 or LRHM_1632 or MetaCyc_GCGS_1442_MONOMER or MetaCyc_GCGS_1443_MONOMER or MetaCyc_GCGS_2147_MONOMER or MetaCyc_GCGS_2497_MONOMER or MetaCyc_GCGS_2498_MONOMER

5. L-Glutamate:NADP+ oxidoreductase (deaminating), EC 1.4.1.13, 1.4.1.2, 1.4.1.3, 1.4.1.4
   H2O + NADP(+) + L-glutamate <=> H(+) + NH4(+) + 2-oxoglutarate + NADPH  (intracellular)
   Genes: LRHM_0595 or LRHM_2428 or LRHM_2429 or MetaCyc_GCGS_2497_MONOMER or MetaCyc_GCGS_2498_MONOMER or MetaCyc_GCGS_599_MONOMER

6. L-glutamate:NAD+ oxidoreductase (deaminating), EC 1.4.1.2, 1.4.1.3, 1.4.1.4
   H2O + NAD(+) + L-glutamate <=> H(+) + NADH(2-) + NH4(+) + 2-oxoglutarate  (intracellular)
   Genes: LRHM_0595 or LRHM_2428 or LRHM_2429

Genes: LRHM_0595, LRHM_2428, LRHM_2429, MetaCyc_GCGS_2497_MONOMER, MetaCyc_GCGS_2498_MONOMER, MetaCyc_GCGS_599_MONOMER, LRHM_1704, MetaCyc_GCGS_1749_MONOMER, LRHM_1229, MetaCyc_GCGS_1272_MONOMER, LRHM_0518, LRHM_1632, MetaCyc_GCGS_1442_MONOMER, MetaCyc_GCGS_1443_MONOMER, MetaCyc_GCGS_2147_MONOMER, MetaCyc_GCGS_765_MONOMER

Subsystem: D-Glutamine and D-glutamate metabolism